Pathway: Benzoate degradation - Campylobacter concisus ATCC 33237
KEGG pathway ccoc00362
Organism: Campylobacter concisus ATCC 33237 (Prokaryotes > Bacteria > Campylobacterota > Campylobacter)
Projected from a reference pathway through KEGG orthologs, so not all of it need apply to this organism.
Class: Metabolism > Xenobiotics biodegradation and metabolism

Reactions:
- 2-Hydroxymuconate <=> gamma-Oxalocrotonate (R03966, EC 5.3.2.6). Catalysed by 4-oxalocrotonate tautomerase: CCON33237_0276, CCON33237_1074.
- 2-Carboxy-2,5-dihydro-5-oxofuran-2-acetate <=> 2-Oxo-2,3-dihydrofuran-5-acetate. 2-Carboxy-2,5-dihydro-5-oxofuran-2-acetate <=> 2-Oxo-2,3-dihydrofuran-5-acetate + CO2 (R03470, EC 4.1.1.44). Catalysed by 4-carboxymuconolactone decarboxylase: CCON33237_0099.
